Arginine and proline metabolism in Gardnerella sp. 30-4
Subsystem of 1840518.6 (emmamglass/bacterialvaginosis_interactions), a genome-scale metabolic model of Gardnerella sp. 30-4. It holds 13 reactions and 9 genes.
The model file names no subsystems; reactions are grouped by the subsystem or pathway that their identifiers have in BiGG, VMH, KEGG or MetaCyc, so a group may be only a fragment of its pathway.
Identifiers like gva:HMPREF0424_1220 are KEGG genes, often of other species, which seem to stand in for this genome's matching genes.

- 2-Oxoglutarate + (2S,4R)-2-amino-4-hydroxypentanedioate ⇌ (2R)-2-hydroxy-4-oxopentanedioate + L-Glutamate in the cytosol. L-erythro-4-Hydroxyglutamate:2-oxoglutarate aminotransferase (EC 2.6.1.1, 2.6.1.23), encoded by gva:HMPREF0424_1220.
- ATP + L-Glutamate ⇌ L-Glutamyl 5-phosphate + ADP in the cytosol. ATP-L-glutamate 5-phosphotransferase (EC 2.7.2.11), encoded by gva:HMPREF0424_1221.
- NADPH + H+ + L-Glutamyl 5-phosphate → L-Glutamate5-semialdehyde + NADP + Phosphate in the cytosol. Glutamate-5-Semialdehyde Dehydrogenase, Glyoxysome (EC 1.2.1.41), encoded by gva:HMPREF0424_1018.
- 2-Oxoglutarate + Ornithine ⇌ L-Glutamate + L-Glutamate5-semialdehyde in the cytosol. L-Ornithine:2-oxo-acid aminotransferase (EC 2.6.1.13), no gene assigned.
- Ornithine → L-Proline + NH3 in the cytosol. L-Ornithine Ammonia-Lyase (Cyclizing; L-Proline-Forming) (EC 4.3.1.12), encoded by car:cauri_1343.
- NADP + L-Proline ⇌ 1-Pyrroline-5-carboxylate + NADPH + 2 H+ in the cytosol. 1-pyrroline-5-carboxylate reductase (EC 1.5.1.2), encoded by gva:HMPREF0424_0647.
- NAD + L-Proline ⇌ NADH + 2 H+ + 1-Pyrroline-5-carboxylate in the cytosol. 1-pyrroline-5-carboxylate reductase (EC 1.5.1.2), encoded by gva:HMPREF0424_0647.
- L-Proline → D-Proline in the cytosol. Proline Racemase (EC 5.1.1.4), encoded by hdi:HDIA_0807.
- trans-4-Hydroxy-L-proline + NAD ⇌ 3-Hydroxy-L-1-pyrroline-5-carboxylate + NADH + 2 H+ in the cytosol. HPROa (EC 1.5.1.2), encoded by gva:HMPREF0424_0647.
- NADP + trans-4-Hydroxy-L-proline ⇌ NADPH + 2 H+ + 3-Hydroxy-L-1-pyrroline-5-carboxylate in the cytosol. L-hydroxyproline dehydrogenase (NADP) (EC 1.5.1.2), encoded by gva:HMPREF0424_0647.
- 4-Guanidinobutanamide + H2O → 4-Guanidinobutanoate + NH3 in the cytosol. 4-Guanidinobutanamide amidohydrolase (EC 3.5.1.4), encoded by lagg:B0E33_10030.
- Putrescine + Acetyl-CoA → N-Acetylputrescine + CoA + H+ in the cytosol. Acetyl-Coa:Putrescine N-Acetyltransferase (EC 2.3.1.57), encoded by vmi:AL543_00640.
- gamma-L-Glutamylputrescine + H2O + O2 → gamma-glutamyl-gamma-butyraldehyde + H2O2 + NH3 in the cytosol. rxn05124 (EC 1.4.3.-, 1.4.3.M3), encoded by bac:BamMC406_5161.